Pathway: Biosynthesis of secondary metabolites - Pasteurella multocida subsp. multocida HN06 (part 2 of 2)
KEGG pathway pmv01110
Organism: Pasteurella multocida subsp. multocida HN06 (Prokaryotes > Bacteria > other Gammaproteobacteria > Pasteurella)
Genes are placed on KEGG's reference pathway by orthology. The organism may not use every step.

## Further reactions
  Indoleglycerol phosphate <=> Indole. Indoleglycerol phosphate <=> Indole + D-Glyceraldehyde 3-phosphate (R02340, EC 4.2.1.20). Catalysed by tryptophan synthase alpha chain: trpA; tryptophan synthase beta chain: trpB.
  L-Methionine <=> S-Adenosyl-L-methionine. Orthophosphate + Diphosphate + S-Adenosyl-L-methionine <=> ATP + L-Methionine + H2O (R00177, EC 2.5.1.6). Catalysed by S-adenosylmethionine synthetase: metX (PMCN06_0202).
  dTDP-glucose <=> dTDP-4-oxo-6-deoxy-D-glucose. dTDP-glucose <=> dTDP-4-oxo-6-deoxy-D-glucose + H2O (R06513, EC 4.2.1.46). Catalysed by dTDP-glucose 4,6-dehydratase: rfbB (PMCN06_0199).
  Kanosamine 6-phosphate <=> Kanosamine. Kanosamine 6-phosphate + H2O <=> Kanosamine + Orthophosphate (R10547, EC 3.1.3.92). Catalysed by kanosamine-6-phosphate phosphatase: ntdB (PMCN06_0181).
  L-Arogenate <=> L-Phenylalanine. L-Arogenate <=> L-Phenylalanine + H2O + CO2 (R00691, EC 4.2.1.51). Catalysed by chorismate mutase / prephenate dehydratase: pheA.
  trans,trans-Farnesyl diphosphate <=> di-trans,poly-cis-Undecaprenyl diphosphate. trans,trans-Farnesyl diphosphate + 8 Isopentenyl diphosphate <=> di-trans,poly-cis-Undecaprenyl diphosphate + 8 Diphosphate (R06447, EC 2.5.1.31). Catalysed by undecaprenyl diphosphate synthase: uppS (PMCN06_1334).
  trans,trans-Farnesyl diphosphate <=> all-trans-Octaprenyl diphosphate. trans,trans-Farnesyl diphosphate + 5 Isopentenyl diphosphate <=> all-trans-Octaprenyl diphosphate + 5 Diphosphate (R09248, EC 2.5.1.90). Catalysed by octaprenyl-diphosphate synthase: ispB (PMCN06_0365).
  Acyl-carrier protein + Malonyl-CoA <=> Malonyl-[acyl-carrier protein]. Malonyl-CoA + Acyl-carrier protein <=> CoA + Malonyl-[acyl-carrier protein] (R01626, EC 2.3.1.39). Catalysed by [acyl-carrier-protein] S-malonyltransferase: fabD (PMCN06_1456).
  Acetyl-CoA <=> Malonyl-CoA. ATP + Acetyl-CoA + HCO3- <=> ADP + Orthophosphate + Malonyl-CoA (R00742, EC 6.4.1.2). Catalysed by acetyl-CoA carboxylase, biotin carboxylase subunit: accC (PMCN06_0137); acetyl-CoA carboxylase carboxyl transferase subunit alpha: accA (PMCN06_1001); acetyl-CoA carboxylase carboxyl transferase subunit beta: accD (PMCN06_0666); acetyl-CoA carboxylase biotin carboxyl carrier protein: accB (PMCN06_0136).
  Acetate <=> Acetyl-CoA. ATP + Acetate + CoA <=> AMP + Diphosphate + Acetyl-CoA (R00235, EC 6.2.1.1). Catalysed by acetyl-CoA synthetase: acsA (PMCN06_0754).
  Malonyl-CoA <=> Dodecanoyl-[acyl-carrier protein]. Malonyl-CoA + Acetyl-CoA <=> Dodecanoyl-[acyl-carrier protein] (R11671). Catalysed by 3-oxoacyl-[acyl-carrier protein] reductase: fabG (PMCN06_1455); enoyl-[acyl-carrier protein] reductase I: fabI (PMCN06_1119); [acyl-carrier-protein] S-malonyltransferase: fabD.
  L-Aspartate <=> Oxaloacetate. L-Aspartate + 2-Oxoglutarate <=> Oxaloacetate + L-Glutamate (R00355, EC 2.6.1.1). Catalysed by aspartate aminotransferase: aspC.
  Oxaloacetate <=> Phosphoenolpyruvate. ATP + Oxaloacetate <=> ADP + Phosphoenolpyruvate + CO2 (R00341, EC 4.1.1.49). Catalysed by phosphoenolpyruvate carboxykinase (ATP): pckA (PMCN06_1804).
  Phosphoenolpyruvate + Glycerone <=> Pyruvate + Glycerone phosphate (R01012, EC 2.7.1.121). Catalysed by phosphoenolpyruvate---glycerone phosphotransferase subunit DhaK: dhaK (PMCN06_2210).
  Pyruvate <=> Phosphoenolpyruvate. ATP + Pyruvate <=> ADP + Phosphoenolpyruvate (R00200, EC 2.7.1.40). Catalysed by pyruvate kinase: pykA (PMCN06_0683).
  Pyruvate <=> Acetyl-CoA. Pyruvate + CoA + NAD+ <=> Acetyl-CoA + CO2 + NADH + H+ (R00209, EC 1.2.1.104). Catalysed by pyruvate dehydrogenase E1 component: aceE (PMCN06_0973); dihydrolipoyl dehydrogenase: pdhD; pyruvate dehydrogenase E2 component (dihydrolipoyllysine-residue acetyltransferase): aceF (PMCN06_0972).
  4-Coumarate <=> 4-Hydroxystyrene. 4-Coumarate <=> 4-Hydroxystyrene + CO2 (R02952, EC 4.1.1.102). Catalysed by flavin prenyltransferase: ubiX.
  L-Tyrosine <=> 3-(4-Hydroxyphenyl)pyruvate. L-Tyrosine + 2-Oxoglutarate <=> 3-(4-Hydroxyphenyl)pyruvate + L-Glutamate (R00734, EC 2.6.1.1, 2.6.1.9). Catalysed by aspartate aminotransferase: aspC; histidinol-phosphate aminotransferase: hisH.
  Dimethylallyl diphosphate <=> tRNA containing 6-isopentenyladenosine. Dimethylallyl diphosphate + tRNA adenine <=> Diphosphate + tRNA containing 6-isopentenyladenosine (R01122, EC 2.5.1.75). Catalysed by tRNA dimethylallyltransferase: miaA (PMCN06_0982).
  Dimethylallyl diphosphate <=> 1-Hydroxy-2-methyl-2-butenyl 4-diphosphate. Dimethylallyl diphosphate + 2 Oxidized ferredoxin + H2O <=> 1-Hydroxy-2-methyl-2-butenyl 4-diphosphate + 2 Reduced ferredoxin + 2 H+ (R08210, EC 1.17.7.4). Catalysed by 4-hydroxy-3-methylbut-2-en-1-yl diphosphate reductase: lytB.
  Menaquinone <=> Menaquinol. Menaquinone + H+ + NADH <=> Menaquinol + NAD+ (R02964, EC 1.6.5.2). Catalysed by NAD(P)H dehydrogenase (quinone): PMCN06_0965.
  Phylloquinol <=> Phylloquinone. Phylloquinone + NADH + H+ <=> Phylloquinol + NAD+ (R03816, EC 1.6.5.2). Catalysed by NAD(P)H dehydrogenase (quinone): PMCN06_0965.
  L-Valine <=> 3-Methyl-2-oxobutanoic acid. L-Valine + Pyruvate <=> 3-Methyl-2-oxobutanoic acid + L-Alanine (R01215, EC 2.6.1.66). Catalysed by alanine-synthesizing transaminase: alaA (PMCN06_1256).
  2-Oxoglutarate <=> Succinyl-CoA. 2-Oxoglutarate + CoA + NAD+ <=> Succinyl-CoA + CO2 + NADH + H+ (R08549, EC 1.2.1.105). Catalysed by 2-oxoglutarate dehydrogenase E1 component: sucA (PMCN06_1015); dihydrolipoyl dehydrogenase: pdhD; 2-oxoglutarate dehydrogenase E2 component (dihydrolipoamide succinyltransferase): sucB (PMCN06_1014).
  L-Glutamate <=> L-Glutamyl 5-phosphate. ATP + L-Glutamate <=> ADP + L-Glutamyl 5-phosphate (R00239, EC 2.7.2.11). Catalysed by glutamate 5-kinase: proB (PMCN06_1475).
  L-Glutamate <=> N-Acetyl-L-glutamate. Acetyl-CoA + L-Glutamate <=> CoA + N-Acetyl-L-glutamate (R00259, EC 2.3.1.1). Catalysed by amino-acid N-acetyltransferase: argA (PMCN06_0901).
  N-Acetyl-L-glutamate <=> N-Acetyl-L-glutamate 5-phosphate. ATP + N-Acetyl-L-glutamate <=> ADP + N-Acetyl-L-glutamate 5-phosphate (R02649, EC 2.7.2.8). Catalysed by acetylglutamate kinase: argB (PMCN06_0038).
  Uroporphyrinogen I <=> Coproporphyrinogen I. Uroporphyrinogen I <=> Coproporphyrinogen I + 4 CO2 (R04972, EC 4.1.1.37). Catalysed by uroporphyrinogen decarboxylase: uroD.
  Heme <=> Biliverdin-IX-delta. Heme + 3 Reduced acceptor + 3 Oxygen <=> Biliverdin-IX-delta + CO + Fe2+ + 3 Acceptor + 3 H2O (R11816, EC 1.14.99.58). Catalysed by heme oxygenase (biliverdin-IX-beta and delta-forming): PMCN06_0321, PMCN06_1268.
  3-Phospho-D-glycerate <=> 3-Phospho-D-glyceroyl phosphate. ATP + 3-Phospho-D-glycerate <=> ADP + 3-Phospho-D-glyceroyl phosphate (R01512, EC 2.7.2.3). Catalysed by phosphoglycerate kinase: pgk (PMCN06_1511).
  3-Phospho-D-glycerate <=> 3-Phosphonooxypyruvate. 3-Phospho-D-glycerate + NAD+ <=> 3-Phosphonooxypyruvate + NADH + H+ (R01513, EC 1.1.1.95). Catalysed by D-3-phosphoglycerate dehydrogenase / 2-oxoglutarate reductase: serA (PMCN06_2187).
  L-Serine <=> Pyruvate. L-Serine <=> Pyruvate + Ammonia (R00220, EC 4.3.1.17, 4.3.1.19). Catalysed by L-serine dehydratase: sdaA (PMCN06_1275); threonine dehydratase: ilvA (PMCN06_1890).
  L-Serine <=> O-Phospho-L-serine. O-Phospho-L-serine + H2O <=> L-Serine + Orthophosphate (R00582, EC 3.1.3.3). Catalysed by phosphoserine phosphatase: serB (PMCN06_2202).
  O-Phospho-L-serine <=> 3-Phosphonooxypyruvate. O-Phospho-L-serine + 2-Oxoglutarate <=> 3-Phosphonooxypyruvate + L-Glutamate (R04173, EC 2.6.1.52). Catalysed by phosphoserine aminotransferase: serC (PMCN06_0911).
  L-Cystathionine <=> L-Homocysteine. L-Cystathionine + H2O <=> L-Homocysteine + Ammonia + Pyruvate (R01286, EC 4.4.1.13). Catalysed by cysteine-S-conjugate beta-lyase: metC (PMCN06_0864); cysteine-S-conjugate beta-lyase: patB (PMCN06_1623).
  2-(2'-Methylthio)ethylmalic acid <=> 3-(2'-Methylthio)ethylmalic acid (R08620, EC 4.2.1.170). Catalysed by 3-isopropylmalate/(R)-2-methylmalate dehydratase large subunit: leuC.
  2-Oxo-5-methylthiopentanoic acid <=> Homomethionine. 2-Oxo-5-methylthiopentanoic acid + L-Amino acid <=> Homomethionine + 2-Oxo acid (R08622, EC 2.6.1.-). Catalysed by branched-chain amino acid aminotransferase: ilvE.
  L-Homocysteine <=> L-Methionine. 5-Methyltetrahydropteroyltri-L-glutamate + L-Homocysteine <=> Tetrahydropteroyltri-L-glutamate + L-Methionine (R04405, EC 2.1.1.14). Catalysed by 5-methyltetrahydropteroyltriglutamate--homocysteine methyltransferase: metE (PMCN06_0440).
  D-Glycerate <=> 2-Phospho-D-glycerate. D-Glycerate + ATP <=> 2-Phospho-D-glycerate + ADP (R08572, EC 2.7.1.165). Catalysed by glycerate 2-kinase: glxK (PMCN06_2030).
  2-Phospho-D-glycerate <=> Phosphoenolpyruvate. 2-Phospho-D-glycerate <=> Phosphoenolpyruvate + H2O (R00658, EC 4.2.1.11). Catalysed by enolase 1/2/3: eno (PMCN06_1501).
  2-Phospho-D-glycerate <=> 3-Phospho-D-glycerate (R01518, EC 5.4.2.11). Catalysed by 2,3-bisphosphoglycerate-dependent phosphoglycerate mutase: gpmA (PMCN06_1772).
  Ammonia <=> L-Glutamine. L-Glutamine + H2O <=> L-Glutamate + Ammonia (R00256, EC 6.3.5.5). Catalysed by carbamoyl-phosphate synthase large subunit: carB; carbamoyl-phosphate synthase small subunit: carA.
  L-Proline <=> (S)-1-Pyrroline-5-carboxylate. L-Proline + NAD+ <=> (S)-1-Pyrroline-5-carboxylate + NADH + H+ (R01248, EC 1.5.1.2). Catalysed by pyrroline-5-carboxylate reductase: proC (PMCN06_1209).
  L-Proline <=> (S)-1-Pyrroline-5-carboxylate. L-Proline + NADP+ <=> (S)-1-Pyrroline-5-carboxylate + NADPH + H+ (R01251, EC 1.5.1.2). Catalysed by pyrroline-5-carboxylate reductase: proC.
  L-Proline <=> (S)-1-Pyrroline-5-carboxylate. L-Proline + Quinone <=> (S)-1-Pyrroline-5-carboxylate + Hydroquinone (R01253, EC 1.5.5.2). Catalysed by RHH-type transcriptional regulator, proline utilization regulon repressor / proline dehydrogenase / delta 1-pyrroline-5-carboxylate dehydrogenase: putA (PMCN06_0619).
  ATP + Glycerol <=> ADP + sn-Glycerol 3-phosphate (R00847, EC 2.7.1.30). Catalysed by glycerol kinase: glpK (PMCN06_1705).
  CDP-diacylglycerol <=> Phosphatidylserine. CDP-diacylglycerol + L-Serine <=> CMP + Phosphatidylserine (R01800, EC 2.7.8.8). Catalysed by CDP-diacylglycerol---serine O-phosphatidyltransferase: pssA (PMCN06_1515).
  Phosphatidylserine <=> Phosphatidylethanolamine. Phosphatidylserine <=> Phosphatidylethanolamine + CO2 (R02055, EC 4.1.1.65). Catalysed by phosphatidylserine decarboxylase: psd (PMCN06_1472).
  Phosphatidate <=> CDP-diacylglycerol. CTP + Phosphatidate <=> Diphosphate + CDP-diacylglycerol (R01799, EC 2.7.7.41). Catalysed by phosphatidate cytidylyltransferase: ynbB (PMCN06_1321), cdsA (PMCN06_1333).
  Phosphatidate <=> 1-Acyl-sn-glycerol 3-phosphate. Phosphatidate + CoA <=> 1-Acyl-sn-glycerol 3-phosphate + Acyl-CoA (R02241, EC 2.3.1.51). Catalysed by 1-acyl-sn-glycerol-3-phosphate acyltransferase: plsC (PMCN06_1201).
  1,2-Diacyl-sn-glycerol <=> Phosphatidate. ATP + 1,2-Diacyl-sn-glycerol <=> ADP + Phosphatidate (R02240, EC 2.7.1.107). Catalysed by diacylglycerol kinase (ATP): dgkA (PMCN06_1508).
  Phosphatidylcholine <=> (9Z,12Z,15Z)-Octadecatrienoic acid. Phosphatidylcholine + H2O <=> 1-Acyl-sn-glycero-3-phosphocholine + (9Z,12Z,15Z)-Octadecatrienoic acid (R07859, EC 3.1.1.4). Catalysed by phospholipase A1/A2: pldA (PMCN06_1685).
  Phosphatidylcholine <=> (9Z,12Z,15Z)-Octadecatrienoic acid. Phosphatidylcholine + H2O <=> 2-Acyl-sn-glycero-3-phosphocholine + (9Z,12Z,15Z)-Octadecatrienoic acid (R07860, EC 3.1.1.32). Catalysed by phospholipase A1/A2: pldA.
  ADP <=> ATP. ATP + NDP <=> ADP + Nucleoside triphosphate (R00331, EC 2.7.4.6). Catalysed by nucleoside-diphosphate kinase: ndk (PMCN06_0201).
  L-Glutamate 5-semialdehyde <=> L-Glutamyl 5-phosphate. L-Glutamate 5-semialdehyde + Orthophosphate + NADP+ <=> L-Glutamyl 5-phosphate + NADPH + H+ (R03313, EC 1.2.1.41). Catalysed by glutamate-5-semialdehyde dehydrogenase: proA (PMCN06_0297).
  N-Acetyl-L-glutamate 5-semialdehyde <=> N-Acetyl-L-glutamate 5-phosphate. N-Acetyl-L-glutamate 5-semialdehyde + Orthophosphate + NADP+ <=> N-Acetyl-L-glutamate 5-phosphate + NADPH + H+ (R03443, EC 1.2.1.38). Catalysed by N-acetyl-gamma-glutamyl-phosphate reductase: argC (PMCN06_0039).
  L-Ornithine <=> Putrescine. L-Ornithine <=> Putrescine + CO2 (R00670, EC 4.1.1.17). Catalysed by ornithine decarboxylase: speC (PMCN06_0875).
  sn-Glycerol 3-phosphate <=> Glycerone phosphate. sn-Glycerol 3-phosphate + NAD+ <=> Glycerone phosphate + NADH + H+ (R00842, EC 1.1.1.94). Catalysed by glycerol-3-phosphate dehydrogenase (NAD(P)+): gspA (PMCN06_1690).
  sn-Glycerol 3-phosphate <=> Glycerone phosphate. sn-Glycerol 3-phosphate + NADP+ <=> Glycerone phosphate + NADPH + H+ (R00844, EC 1.1.1.94). Catalysed by glycerol-3-phosphate dehydrogenase (NAD(P)+): gspA.
  sn-Glycerol 3-phosphate <=> Glycerone phosphate. sn-Glycerol 3-phosphate + FAD <=> Glycerone phosphate + FADH2 (R00848, EC 1.1.5.3). Catalysed by glycerol-3-phosphate dehydrogenase: glpA (PMCN06_1701); glycerol-3-phosphate dehydrogenase subunit B: glpB (PMCN06_1700); glycerol-3-phosphate dehydrogenase subunit C: glpC (PMCN06_1699).
  sn-Glycerol 3-phosphate <=> 1-Acyl-sn-glycerol 3-phosphate. sn-Glycerol 3-phosphate + Acyl-CoA <=> 1-Acyl-sn-glycerol 3-phosphate + CoA (R00851, EC 2.3.1.15). Catalysed by glycerol-3-phosphate O-acyltransferase: plsB (PMCN06_2281).
  sn-Glycerol 3-phosphate <=> 1-Acyl-sn-glycerol 3-phosphate. Acyl phosphate + sn-Glycerol 3-phosphate <=> 1-Acyl-sn-glycerol 3-phosphate + Orthophosphate (R12241, EC 2.3.1.275). Catalysed by acyl phosphate:glycerol-3-phosphate acyltransferase: plsY (PMCN06_2162).
  D-Ribulose 5-phosphate <=> D-Xylulose 5-phosphate (R01529, EC 5.1.3.1). Catalysed by ribulose-phosphate 3-epimerase: rpe (PMCN06_1885), lsrE (PMCN06_1945).
  2-Polyprenyl-6-methoxyphenol <=> 2-Polyprenyl-6-methoxy-1,4-benzoquinone. 2-Polyprenyl-6-methoxyphenol + Oxygen <=> 2-Polyprenyl-6-methoxy-1,4-benzoquinone + H2O (R08773, EC 1.14.13.-). Catalysed by 2-octaprenyl-6-methoxyphenol hydroxylase: ubiH.
  2-Polyprenyl-6-methoxy-1,4-benzoquinone <=> 2-Polyprenyl-3-methyl-6-methoxy-1,4-benzoquinone. 2-Polyprenyl-6-methoxy-1,4-benzoquinone + S-Adenosyl-L-methionine <=> 2-Polyprenyl-3-methyl-6-methoxy-1,4-benzoquinone + S-Adenosyl-L-homocysteine (R08774). Catalysed by demethylmenaquinone methyltransferase / 2-methoxy-6-polyprenyl-1,4-benzoquinol methylase: ubiE.
  2-Polyprenyl-3-methyl-6-methoxy-1,4-benzoquinone <=> 2-Polyprenyl-3-methyl-5-hydroxy-6-methoxy-1,4-benzoquinone. 2-Polyprenyl-3-methyl-6-methoxy-1,4-benzoquinone + Reduced acceptor + Oxygen <=> 2-Polyprenyl-3-methyl-5-hydroxy-6-methoxy-1,4-benzoquinone + Acceptor + H2O (R08775, EC 1.14.13.-). Catalysed by 3-demethoxyubiquinol 3-hydroxylase: ubiF.
  D-Fructose 6-phosphate <=> D-Fructose 1,6-bisphosphate. ATP + D-Fructose 6-phosphate <=> ADP + D-Fructose 1,6-bisphosphate (R00756, EC 2.7.1.11). Catalysed by 6-phosphofructokinase 1: pfkA (PMCN06_1238).
  D-Fructose 1,6-bisphosphate <=> Glycerone phosphate + D-Glyceraldehyde 3-phosphate (R01068, EC 4.1.2.13). Catalysed by fructose-bisphosphate aldolase, class II: fbaA (PMCN06_1510), fbaA (PMCN06_1630).
  D-Glyceraldehyde 3-phosphate <=> Glycerone phosphate (R01015, EC 5.3.1.1). Catalysed by triosephosphate isomerase (TIM): tpiA (PMCN06_1978), tpiA (PMCN06_2219).
  D-Glyceraldehyde 3-phosphate <=> 3-Phospho-D-glyceroyl phosphate. D-Glyceraldehyde 3-phosphate + Orthophosphate + NAD+ <=> 3-Phospho-D-glyceroyl phosphate + NADH + H+ (R01061, EC 1.2.1.12). Catalysed by glyceraldehyde 3-phosphate dehydrogenase (phosphorylating): gapA (PMCN06_0310).
  D-Glyceraldehyde 3-phosphate + D-Fructose 6-phosphate <=> D-Erythrose 4-phosphate + D-Xylulose 5-phosphate. D-Fructose 6-phosphate + D-Glyceraldehyde 3-phosphate <=> D-Erythrose 4-phosphate + D-Xylulose 5-phosphate (R01067, EC 2.2.1.1). Catalysed by transketolase: tkt (PMCN06_1906), tkt (PMCN06_2221).
  D-Glyceraldehyde 3-phosphate + Sedoheptulose 7-phosphate <=> D-Xylulose 5-phosphate + D-Ribose 5-phosphate. Sedoheptulose 7-phosphate + D-Glyceraldehyde 3-phosphate <=> D-Ribose 5-phosphate + D-Xylulose 5-phosphate (R01641, EC 2.2.1.1). Catalysed by transketolase: tkt.
  D-Ribose 5-phosphate <=> 5-Phospho-alpha-D-ribose 1-diphosphate. ATP + D-Ribose 5-phosphate <=> AMP + 5-Phospho-alpha-D-ribose 1-diphosphate (R01049, EC 2.7.6.1). Catalysed by ribose-phosphate pyrophosphokinase: prsA (PMCN06_1049).
  D-Ribose 5-phosphate <=> D-Ribulose 5-phosphate (R01056, EC 5.3.1.6). Catalysed by ribose 5-phosphate isomerase A: rpiA (PMCN06_2188); ribose 5-phosphate isomerase B: rpiB (PMCN06_2214).
  D-Glyceraldehyde 3-phosphate + Sedoheptulose 7-phosphate <=> D-Erythrose 4-phosphate + D-Fructose 6-phosphate. Sedoheptulose 7-phosphate + D-Glyceraldehyde 3-phosphate <=> D-Erythrose 4-phosphate + D-Fructose 6-phosphate (R08575, EC 2.2.1.2). Catalysed by transaldolase: tal (PMCN06_1867), tal (PMCN06_2220).
  D-Fructose 6-phosphate <=> D-Fructose 1,6-bisphosphate. D-Fructose 1,6-bisphosphate + H2O <=> D-Fructose 6-phosphate + Orthophosphate (R00762, EC 3.1.3.11). Catalysed by fructose-1,6-bisphosphatase II: glpX (PMCN06_1747); fructose-1,6-bisphosphatase I: fbp (PMCN06_0303).
  2-Oxoadipate <=> Glutaryl-CoA. 2-Oxoadipate + CoA + NAD+ <=> Glutaryl-CoA + CO2 + NADH + H+ (R01933, EC 1.2.1.-). Catalysed by dihydrolipoyl dehydrogenase: pdhD; 2-oxoglutarate dehydrogenase E2 component (dihydrolipoamide succinyltransferase): sucB.
  Indole <=> L-Tryptophan. L-Serine + Indole <=> L-Tryptophan + H2O (R00674, EC 4.2.1.20). Catalysed by tryptophan synthase alpha chain: trpA; tryptophan synthase beta chain: trpB.
  L-Arginine <=> Agmatine. L-Arginine <=> Agmatine + CO2 (R00566, EC 4.1.1.19). Catalysed by arginine decarboxylase: speA (PMCN06_1639).
  Agmatine <=> Putrescine. Agmatine + H2O <=> Putrescine + Urea (R01157, EC 3.5.3.11). Catalysed by agmatinase: speB (PMCN06_1638).
  Prephenate <=> 3-(4-Hydroxyphenyl)pyruvate. Prephenate + NAD+ <=> 3-(4-Hydroxyphenyl)pyruvate + CO2 + NADH + H+ (R01728, EC 1.3.1.12). Catalysed by chorismate mutase / prephenate dehydrogenase: tyrA.
  Isocitrate <=> Oxalosuccinate. Isocitrate + NADP+ <=> Oxalosuccinate + NADPH + H+ (R01899, EC 1.1.1.42). Catalysed by isocitrate dehydrogenase: icd (PMCN06_1871).
  Oxalosuccinate <=> 2-Oxoglutarate. Oxalosuccinate <=> 2-Oxoglutarate + CO2 (R00268, EC 1.1.1.42). Catalysed by isocitrate dehydrogenase: icd.
  (S)-Malate <=> Fumarate. (S)-Malate <=> Fumarate + H2O (R01082, EC 4.2.1.2). Catalysed by fumarate hydratase, class II: fumC (PMCN06_0896).
  alpha-D-Glucose 6-phosphate <=> beta-D-Glucose 6-phosphate (R02739, EC 5.1.3.15, 5.3.1.9). Catalysed by glucose-6-phosphate 1-epimerase: PMCN06_0630, PMCN06_0770; glucose-6-phosphate isomerase: pgi (PMCN06_0436).
  beta-D-Glucose 6-phosphate <=> D-Glucono-1,5-lactone 6-phosphate. beta-D-Glucose 6-phosphate + NADP+ <=> D-Glucono-1,5-lactone 6-phosphate + NADPH + H+ (R02736, EC 1.1.1.363, 1.1.1.49). Catalysed by glucose-6-phosphate 1-dehydrogenase: zwf (PMCN06_1811).
  D-Glucono-1,5-lactone 6-phosphate <=> 6-Phospho-D-gluconate. D-Glucono-1,5-lactone 6-phosphate + H2O <=> 6-Phospho-D-gluconate (R02035, EC 3.1.1.31). Catalysed by 6-phosphogluconolactonase: devB (PMCN06_1812).
  6-Phospho-D-gluconate <=> D-Ribulose 5-phosphate. 6-Phospho-D-gluconate + NADP+ <=> D-Ribulose 5-phosphate + CO2 + NADPH + H+ (R01528, EC 1.1.1.44). Catalysed by 6-phosphogluconate dehydrogenase: gnd (PMCN06_1816).
  6-Phospho-D-gluconate <=> D-Ribulose 5-phosphate. 6-Phospho-D-gluconate + NAD+ <=> D-Ribulose 5-phosphate + CO2 + NADH + H+ (R10221, EC 1.1.1.343). Catalysed by 6-phosphogluconate dehydrogenase: gnd.
  beta-D-Glucose 6-phosphate <=> D-Glucono-1,5-lactone 6-phosphate. beta-D-Glucose 6-phosphate + NAD+ <=> D-Glucono-1,5-lactone 6-phosphate + NADH + H+ (R10907, EC 1.1.1.363). Catalysed by glucose-6-phosphate 1-dehydrogenase: zwf.
  alpha-D-Glucose 6-phosphate <=> beta-D-Fructose 6-phosphate (R02740, EC 5.3.1.9). Catalysed by glucose-6-phosphate isomerase: pgi.
  alpha-D-Glucose 6-phosphate <=> D-Fructose 6-phosphate (R13199, EC 5.3.1.9). Catalysed by glucose-6-phosphate isomerase: pgi.
  D-Glucono-1,5-lactone <=> D-Gluconic acid. D-Glucono-1,5-lactone + H2O <=> D-Gluconic acid (R01519, EC 3.1.1.17). Catalysed by gluconolactonase: gnl (PMCN06_1912).
  D-Gluconic acid <=> 6-Phospho-D-gluconate. ATP + D-Gluconic acid <=> ADP + 6-Phospho-D-gluconate (R01737, EC 2.7.1.12). Catalysed by gluconokinase: gntK (PMCN06_0862).
  D-Glucose 6-phosphate <=> D-Fructose 6-phosphate (R00771, EC 5.3.1.9). Catalysed by glucose-6-phosphate isomerase: pgi.
  1D-myo-Inositol 3-phosphate <=> myo-Inositol. 1D-myo-Inositol 3-phosphate + H2O <=> myo-Inositol + Orthophosphate (R01187, EC 3.1.3.25). Catalysed by myo-inositol-1(or 4)-monophosphatase: suhB (PMCN06_0335).
  Starch <=> D-Glucose 1-phosphate. Starch + Orthophosphate <=> Amylose + D-Glucose 1-phosphate (R02111, EC 2.4.1.1). Catalysed by glycogen phosphorylase: glgP (PMCN06_0575); 4-alpha-glucanotransferase: malQ (PMCN06_0570).
  L-Homoserine <=> O-Succinyl-L-homoserine. Succinyl-CoA + L-Homoserine <=> CoA + O-Succinyl-L-homoserine (R01777, EC 2.3.1.46). Catalysed by homoserine O-acetyltransferase/O-succinyltransferase: met2 (PMCN06_0943).
  O-Succinyl-L-homoserine <=> Succinate + L-Cystathionine. O-Succinyl-L-homoserine + L-Cysteine <=> L-Cystathionine + Succinate (R03260, EC 2.5.1.48). Catalysed by cystathionine gamma-synthase: metB (PMCN06_0235).
  Succinate <=> Succinyl-CoA. ATP + Succinate + CoA <=> ADP + Orthophosphate + Succinyl-CoA (R00405, EC 6.2.1.5). Catalysed by succinyl-CoA synthetase alpha subunit: sucD (PMCN06_1011); succinyl-CoA synthetase beta subunit: sucC (PMCN06_1012).
  Succinate <=> Fumarate. Quinone + Succinate <=> Hydroquinone + Fumarate (R02164, EC 1.3.5.1). Catalysed by succinate dehydrogenase flavoprotein subunit: frdA (PMCN06_1099); succinate dehydrogenase iron-sulfur subunit: frdB (PMCN06_1100); succinate dehydrogenase subunit C: frdC (PMCN06_1101); succinate dehydrogenase subunit D: frdD (PMCN06_1102).
  L-Threonine <=> 2-Oxobutanoate. L-Threonine <=> 2-Oxobutanoate + Ammonia (R00996, EC 4.3.1.19). Catalysed by threonine dehydratase: ilvA.
  Fe-coproporphyrin III <=> Coproporphyrin III. Fe-coproporphyrin III + 2 H+ <=> Coproporphyrin III + Fe2+ (R11329, EC 4.99.1.9). Catalysed by protoporphyrin/coproporphyrin ferrochelatase: hemH.
  Aminofructose 6-phosphate <=> Iminoerythrose 4-phosphate. Aminofructose 6-phosphate + D-Ribose 5-phosphate <=> Iminoerythrose 4-phosphate + Sedoheptulose 7-phosphate (R06590, EC 2.2.1.1). Catalysed by transketolase: tkt.
  AMP <=> ADP. ATP + AMP <=> 2 ADP (R00127, EC 2.7.4.3). Catalysed by adenylate kinase: adk (PMCN06_1009).
  IMP <=> 1-(5'-Phosphoribosyl)-5-formamido-4-imidazolecarboxamide. IMP + H2O <=> 1-(5'-Phosphoribosyl)-5-formamido-4-imidazolecarboxamide (R01127, EC 3.5.4.10). Catalysed by phosphoribosylaminoimidazolecarboxamide formyltransferase / IMP cyclohydrolase: purH (PMCN06_1074).
  IMP <=> Xanthosine 5'-phosphate. IMP + NAD+ + H2O <=> Xanthosine 5'-phosphate + NADH + H+ (R01130, EC 1.1.1.205). Catalysed by IMP dehydrogenase: guaB (PMCN06_0997).
  Xanthosine 5'-phosphate <=> Xanthine. Xanthosine 5'-phosphate + Diphosphate <=> Xanthine + 5-Phospho-alpha-D-ribose 1-diphosphate (R02142, EC 2.4.2.22, 2.4.2.8). Catalysed by hypoxanthine phosphoribosyltransferase: hpt (PMCN06_1182); xanthine phosphoribosyltransferase: gpt (PMCN06_1619).
  Xanthosine 5'-phosphate <=> Xanthosine. Xanthosine 5'-phosphate + H2O <=> Xanthosine + Orthophosphate (R02719, EC 3.1.3.5). Catalysed by 5'/3'-nucleotidase: surE (PMCN06_1877); 5'-nucleotidase / UDP-sugar diphosphatase: ushA (PMCN06_2270).
  Xanthosine <=> Xanthine. Xanthosine + Orthophosphate <=> Xanthine + alpha-D-Ribose 1-phosphate (R02297, EC 2.4.2.1). Catalysed by purine-nucleoside phosphorylase: deoD (PMCN06_1956).
  L-Asparagine <=> L-Aspartate. ATP + L-Aspartate + Ammonia <=> AMP + Diphosphate + L-Asparagine (R00483, EC 6.3.1.1). Catalysed by aspartate--ammonia ligase: asnA (PMCN06_1837).
  N-Acetylornithine <=> L-Ornithine. N-Acetylornithine + H2O <=> Acetate + L-Ornithine (R00669, EC 3.5.1.16). Catalysed by acetylornithine deacetylase: argE (PMCN06_0040).
  Ethanol <=> Acetaldehyde. Ethanol + NAD+ <=> Acetaldehyde + NADH + H+ (R00754, EC 1.1.1.1). Catalysed by acetaldehyde dehydrogenase / alcohol dehydrogenase: adhE (PMCN06_1717).
  5-Phosphoribosylamine <=> 5-Phospho-alpha-D-ribose 1-diphosphate. 5-Phosphoribosylamine + Diphosphate + L-Glutamate <=> L-Glutamine + 5-Phospho-alpha-D-ribose 1-diphosphate + H2O (R01072, EC 2.4.2.14). Catalysed by amidophosphoribosyltransferase: purF (PMCN06_0760).
  L-Leucine <=> 4-Methyl-2-oxopentanoate. L-Leucine + 2-Oxoglutarate <=> 4-Methyl-2-oxopentanoate + L-Glutamate (R01090, EC 2.6.1.42). Catalysed by branched-chain amino acid aminotransferase: ilvE.
  alpha-D-Glucose <=> beta-D-Glucose (R01602, EC 5.1.3.3). Catalysed by aldose 1-epimerase: galM (PMCN06_0195).
  N-Acetylornithine <=> N-Acetyl-L-glutamate 5-semialdehyde. N-Acetylornithine + 2-Oxoglutarate <=> N-Acetyl-L-glutamate 5-semialdehyde + L-Glutamate (R02283, EC 2.6.1.11). Catalysed by acetylornithine/N-succinyldiaminopimelate aminotransferase: argD (PMCN06_0363).
  5-Phosphoribosylamine <=> 5'-Phosphoribosylglycinamide. ATP + 5-Phosphoribosylamine + Glycine <=> ADP + Orthophosphate + 5'-Phosphoribosylglycinamide (R04144, EC 6.3.4.13). Catalysed by phosphoribosylamine---glycine ligase: purD (PMCN06_1072).
  5'-Phosphoribosylglycinamide <=> 5'-Phosphoribosyl-N-formylglycinamide. 10-Formyltetrahydrofolate + 5'-Phosphoribosylglycinamide <=> Tetrahydrofolate + 5'-Phosphoribosyl-N-formylglycinamide (R04325, EC 2.1.2.2). Catalysed by phosphoribosylglycinamide formyltransferase 1: purN (PMCN06_1290).
  5'-Phosphoribosyl-N-formylglycinamide <=> 2-(Formamido)-N1-(5'-phosphoribosyl)acetamidine. ATP + 5'-Phosphoribosyl-N-formylglycinamide + L-Glutamine + H2O <=> ADP + Orthophosphate + 2-(Formamido)-N1-(5'-phosphoribosyl)acetamidine + L-Glutamate (R04463, EC 6.3.5.3). Catalysed by phosphoribosylformylglycinamidine synthase: purL (PMCN06_0143).
  2-(Formamido)-N1-(5'-phosphoribosyl)acetamidine <=> Aminoimidazole ribotide. ATP + 2-(Formamido)-N1-(5'-phosphoribosyl)acetamidine <=> ADP + Orthophosphate + Aminoimidazole ribotide (R04208, EC 6.3.3.1). Catalysed by phosphoribosylformylglycinamidine cyclo-ligase: purM (PMCN06_1289).
  Aminoimidazole ribotide <=> 5-Carboxyamino-1-(5-phospho-D-ribosyl)imidazole. ATP + Aminoimidazole ribotide + HCO3- <=> ADP + Orthophosphate + 5-Carboxyamino-1-(5-phospho-D-ribosyl)imidazole (R07404, EC 6.3.4.18). Catalysed by 5-(carboxyamino)imidazole ribonucleotide synthase: purK (PMCN06_0650).
  5-Carboxyamino-1-(5-phospho-D-ribosyl)imidazole <=> 1-(5-Phospho-D-ribosyl)-5-amino-4-imidazolecarboxylate (R07405, EC 5.4.99.18). Catalysed by 5-(carboxyamino)imidazole ribonucleotide mutase: purE (PMCN06_0649).
  1-(5-Phospho-D-ribosyl)-5-amino-4-imidazolecarboxylate <=> 1-(5'-Phosphoribosyl)-5-amino-4-(N-succinocarboxamide)-imidazole. ATP + 1-(5-Phospho-D-ribosyl)-5-amino-4-imidazolecarboxylate + L-Aspartate <=> ADP + Orthophosphate + 1-(5'-Phosphoribosyl)-5-amino-4-(N-succinocarboxamide)-imidazole (R04591, EC 6.3.2.6). Catalysed by phosphoribosylaminoimidazole-succinocarboxamide synthase: purC (PMCN06_0885).
  1-(5'-Phosphoribosyl)-5-amino-4-(N-succinocarboxamide)-imidazole <=> 1-(5'-Phosphoribosyl)-5-amino-4-imidazolecarboxamide. 1-(5'-Phosphoribosyl)-5-amino-4-(N-succinocarboxamide)-imidazole <=> Fumarate + 1-(5'-Phosphoribosyl)-5-amino-4-imidazolecarboxamide (R04559, EC 4.3.2.2). Catalysed by adenylosuccinate lyase: purB (PMCN06_1520).
  1-(5'-Phosphoribosyl)-5-amino-4-imidazolecarboxamide <=> 1-(5'-Phosphoribosyl)-5-formamido-4-imidazolecarboxamide. 10-Formyltetrahydrofolate + 1-(5'-Phosphoribosyl)-5-amino-4-imidazolecarboxamide <=> Tetrahydrofolate + 1-(5'-Phosphoribosyl)-5-formamido-4-imidazolecarboxamide (R04560, EC 2.1.2.3). Catalysed by phosphoribosylaminoimidazolecarboxamide formyltransferase / IMP cyclohydrolase: purH.
  5'-Phosphoribosylglycinamide <=> 5'-Phosphoribosyl-N-formylglycinamide. Formate + ATP + 5'-Phosphoribosylglycinamide <=> ADP + Orthophosphate + 5'-Phosphoribosyl-N-formylglycinamide (R06974, EC 6.3.1.21). Catalysed by phosphoribosylglycinamide formyltransferase 2: purT (PMCN06_0175).
  2-Octaprenyl-6-methoxy-1,4-benzoquinone <=> 2-Octaprenyl-3-methyl-6-methoxy-1,4-benzoquinone. 2-Octaprenyl-6-methoxy-1,4-benzoquinone + S-Adenosyl-L-methionine <=> 2-Octaprenyl-3-methyl-6-methoxy-1,4-benzoquinone + S-Adenosyl-L-homocysteine (R04990). Catalysed by demethylmenaquinone methyltransferase / 2-methoxy-6-polyprenyl-1,4-benzoquinol methylase: ubiE.
  2-Octaprenyl-3-methyl-5-hydroxy-6-methoxy-1,4-benzoquinone <=> Ubiquinone-8. 2-Octaprenyl-3-methyl-5-hydroxy-6-methoxy-1,4-benzoquinone + S-Adenosyl-L-methionine <=> Ubiquinone-8 + S-Adenosyl-L-homocysteine (R05614, EC 2.1.1.64). Catalysed by 2-polyprenyl-6-hydroxyphenyl methylase / 3-demethylubiquinone-9 3-methyltransferase: ubiG.
  UDP-glucose <=> D-Glucose 1-phosphate. UTP + D-Glucose 1-phosphate <=> Diphosphate + UDP-glucose (R00289, EC 2.7.7.9). Catalysed by UTP--glucose-1-phosphate uridylyltransferase: ugp2 (PMCN06_1954).
  D-Fructose <=> D-Fructose 6-phosphate. ATP + D-Fructose <=> ADP + D-Fructose 6-phosphate (R00760, EC 2.7.1.4). Catalysed by fructokinase: scrK (PMCN06_1522), scrK (PMCN06_1632).
  Sucrose <=> D-Fructose. Sucrose + H2O <=> D-Fructose + D-Glucose (R00801, EC 3.2.1.26). Catalysed by beta-fructofuranosidase: scrB (PMCN06_1523).
  Enzyme N6-(dihydrolipoyl)lysine + NAD+ <=> Enzyme N6-(lipoyl)lysine + NADH + H+ (R07618, EC 1.8.1.4). Catalysed by dihydrolipoyl dehydrogenase: pdhD.

## Other genes on the map
  glpE (PMCN06_1695): thiosulfate sulfurtransferase GlpE [K02439; EC 2.8.1.1]
  plsX (PMCN06_1458): putative glycerol-3-phosphate acyltransferase PlsX [K03621; EC 2.3.1.274]

## Modules complete in this genome
  Valine/isoleucine biosynthesis, pyruvate => valine / 2-oxobutanoate => isoleucine (M00019)
  Cysteine biosynthesis, serine => cysteine (M00021)
  Shikimate pathway, phosphoenolpyruvate + erythrose-4P => chorismate (M00022)
  Tryptophan biosynthesis, chorismate => tryptophan (M00023)
  Riboflavin biosynthesis, plants and bacteria, GTP => riboflavin/FMN/FAD (M00125)
  Histidine biosynthesis, PRPP => histidine (M00026)
  Menaquinone biosynthesis, chorismate (+ polyprenyl-PP) => menaquinol (M00116)
  Ubiquinone biosynthesis, prokaryotes, chorismate (+ polyprenyl-PP) => ubiquinol (M00117)
  Threonine biosynthesis, aspartate => homoserine => threonine (M00018)
  Heme biosynthesis, plants and bacteria, glutamate => heme (M00121)
  Leucine biosynthesis, 2-oxoisovalerate => 2-oxoisocaproate (M00432)
